KBase model GCF_000300005.1: Lysine biosynthesis
Organism: Alloalcanivorax dieselolei B5
9 reactions and 7 genes.
The model file names no subsystems; reactions are grouped by the subsystem or pathway that their identifiers have in BiGG, VMH, KEGG or MetaCyc, so a group may be only a fragment of its pathway.

- H2O + N-acetyl-LL-2,6-diaminopimelate <-> Acetate + LL-2,6-Diaminopimelate in the cytosol. N6-Acetyl-LL-2,6-diaminoheptanedioate amidohydrolase (EC 3.5.1.47), encoded by B5T_RS01215. KEGG R02733.
- LL-2,6-Diaminopimelate <-> meso-2,6-Diaminopimelate in the cytosol. LL-2,6-Diaminoheptanedioate 2-epimerase (EC 5.1.1.7), encoded by B5T_RS20010. KEGG R02735.
- ATP + meso-2,6-Diaminopimelate + UDP-N-acetylmuramoyl-L-alanyl-D-glutamate -> ADP + Phosphate + H+ + UDP-N-acetylmuramoyl-L-alanyl-D-gamma-glutamyl-meso-2-6-diaminopimelate in the cytosol. UDP-N-acetylmuramoyl-L-alanyl-D-glutamate:(L)-meso-2,6-diaminoheptanedioate gamma-ligase (ADP-forming) (EC 6.3.2.13), encoded by B5T_RS17275. KEGG R02788.
- ATP + Ala-Ala + UDP-N-acetylmuramoyl-L-alanyl-D-gamma-glutamyl-meso-2-6-diaminopimelate -> ADP + Phosphate + H+ + UDP-N-acetylmuramoyl-L-alanyl-D-glutamyl-6-carboxy-L-lysyl-D-alanyl- D-alanine in the cytosol. UDP-N-acetylmuramoyl-L-alanyl-D-glutamyl-meso-2,6-diaminoheptanedioate:D-alanyl-D-alanine ligase(ADP-forming) (EC 6.3.2.10, 6.3.2.15), no gene assigned. KEGG R04617.
- H+ + meso-2,6-Diaminopimelate -> CO2 + L-Lysine in the cytosol. meso-2,6-diaminoheptanedioate carboxy-lyase (L-lysine-forming) (EC 4.1.1.20), encoded by B5T_RS19985. KEGG R00451.
- H2O + N-Succinyl-L-2,6-diaminopimelate <-> Succinate + LL-2,6-Diaminopimelate in the cytosol. N-Succinyl-LL-2,6-diaminoheptanedioate amidohydrolase (EC 3.5.1.18), encoded by B5T_RS09410. KEGG R02734.
- L-2-Amino-6-oxopimelate -> H2O + H+ + tetrahydrodipicolinate in the cytosol. rxn03012 (EC 3.5.99.-), no gene assigned. KEGG R04336.
- CoA + N-Succinyl-L-2-amino-6-oxopimelate -> H2O + Succinyl-CoA + tetrahydrodipicolinate in the cytosol. Succinyl-CoA:2,3,4,5-tetrahydropyridine-2,6-dicarboxylate N-succinyltransferase (EC 2.3.1.117), encoded by B5T_RS09415 and B5T_RS01595. KEGG R04365.
- NADPH + H+ + Dihydrodipicolinate -> NADP + tetrahydrodipicolinate in the cytosol. 2,3,4,5-Tetrahydrodipicolinate:NADP+ oxidoreductase (EC 1.3.1.26), no gene assigned. KEGG R04199.